# Porphyrin metabolism - Cutibacterium acnes 6609
KEGG pathway pcn00860
Organism: Cutibacterium acnes 6609 (Prokaryotes > Bacteria > Actinomycetota > Cutibacterium)
Derived from the reference map by orthology, which does not show that the pathway is active here.
Class: Metabolism > Metabolism of cofactors and vitamins

Porphyrins are a group of chemical compounds with the backbone ring structure consisting of four linked pyrrole units. Metal complexes of porphyrins, as well as those of corrinoids with the one-carbon shorter ring structure, play important biological roles. They include iron-containing heme, magnesium-containing chlorophyll, nickel-containing coenzyme F430 and cobalt-containing cobamide (such as vitamin B12 coenzyme) as shown in this map.

## Cobalamin biosynthesis, anaerobic, uroporphyrinogen III => sirohydrochlorin => cobyrinate a,c-diamide (module M00924, partly present)
(1) Uroporphyrinogen III => Precorrin 2. 2 S-Adenosyl-L-methionine + Uroporphyrinogen III <=> 2 S-Adenosyl-L-homocysteine + Precorrin 2 (R03194, EC 2.1.1.107). Catalysed by uroporphyrin-III C-methyltransferase: TIB1ST10_02235; uroporphyrinogen III methyltransferase / synthase: TIB1ST10_01655.
(2) Precorrin 2 => Sirohydrochlorin. Reaction R03947. No gene is listed for this step.
(3) Sirohydrochlorin => Cobalt-sirohydrochlorin. Sirohydrochlorin + Cobalt ion <=> Cobalt-sirohydrochlorin + 2 H+ (R05807, EC 4.99.1.3). Catalysed by sirohydrochlorin cobaltochelatase: TIB1ST10_02155.
(4) Cobalt-sirohydrochlorin => Cobalt-factor III. Cobalt-sirohydrochlorin + S-Adenosyl-L-methionine <=> Cobalt-factor III + S-Adenosyl-L-homocysteine (R05808, EC 2.1.1.151). Catalysed by precorrin-2/cobalt-factor-2 C20-methyltransferase: TIB1ST10_02140.
(5) Cobalt-factor III => Cobalt-precorrin 4. S-Adenosyl-L-methionine + Cobalt-factor III + Reduced acceptor <=> S-Adenosyl-L-homocysteine + Cobalt-precorrin 4 + Acceptor (R11580, EC 2.1.1.272). Catalysed by cobalt-precorrin 5A hydrolase / cobalt-factor III methyltransferase / precorrin-3B C17-methyltransferase: TIB1ST10_02150.
(6) Cobalt-precorrin 4 => Cobalt-precorrin 5A. Cobalt-precorrin 4 + S-Adenosyl-L-methionine <=> Cobalt-precorrin 5A + S-Adenosyl-L-homocysteine (R05810, EC 2.1.1.271). Catalysed by precorrin-4/cobalt-precorrin-4 C11-methyltransferase: TIB1ST10_02145.
(7) Cobalt-precorrin 5A => Cobalt-precorrin 5B. Cobalt-precorrin 5A + H2O <=> Cobalt-precorrin 5B + Acetaldehyde (R07772, EC 3.7.1.12). Catalysed by cobalt-precorrin 5A hydrolase / cobalt-factor III methyltransferase / precorrin-3B C17-methyltransferase: TIB1ST10_02150.
(8) Cobalt-precorrin 5B => Cobalt-precorrin 6. Reaction R07773. No gene is listed for this step.
(9) Cobalt-precorrin 6 => Cobalt-dihydro-precorrin 6. Cobalt-precorrin 6 + NADH + H+ <=> Cobalt-dihydro-precorrin 6 + NAD+ (R05812, EC 1.3.1.106). Catalysed by precorrin-6A/cobalt-precorrin-6A reductase: TIB1ST10_02240.
(10) Cobalt-dihydro-precorrin 6 => Cobalt-precorrin 7. Cobalt-dihydro-precorrin 6 + S-Adenosyl-L-methionine <=> Cobalt-precorrin 7 + S-Adenosyl-L-homocysteine + CO2 (R07774, EC 2.1.1.196). Catalysed by precorrin-6B C5,15-methyltransferase / cobalt-precorrin-6B C5,C15-methyltransferase: TIB1ST10_02220.
(11) Cobalt-precorrin 7 => Cobalt-precorrin 8. Cobalt-precorrin 7 + S-Adenosyl-L-methionine <=> Cobalt-precorrin 8 + S-Adenosyl-L-homocysteine (R07775, EC 2.1.1.289). Catalysed by precorrin-6B C5,15-methyltransferase / cobalt-precorrin-6B C5,C15-methyltransferase: TIB1ST10_02220.
(12) Cobalt-precorrin 8 <=> Cobyrinate (R05814, EC 5.4.99.60). Catalysed by precorrin-8X/cobalt-precorrin-8 methylmutase: TIB1ST10_02190.
(13) Cobyrinate => Cob(II)yrinate a,c diamide. Cobyrinate + 2 L-Glutamine + 2 ATP + 2 H2O <=> Cob(II)yrinate a,c diamide + 2 L-Glutamate + 2 ADP + 2 Orthophosphate (R05815, EC 6.3.5.11). Catalysed by cobyrinic acid a,c-diamide synthase: TIB1ST10_02230.

## Cobalamin biosynthesis, aerobic, uroporphyrinogen III => precorrin 2 => cobyrinate a,c-diamide (module M00925, partly present)
(1) Uroporphyrinogen III => Precorrin 2. Reaction R03194 (TIB1ST10_02235, TIB1ST10_01655), as in step 1 of module M00924.
(2) Precorrin 2 => Precorrin 3A. S-Adenosyl-L-methionine + Precorrin 2 <=> S-Adenosyl-L-homocysteine + Precorrin 3A + H+ (R03948, EC 2.1.1.130). Catalysed by precorrin-2/cobalt-factor-2 C20-methyltransferase: TIB1ST10_02140.
(3) Precorrin 3A => Precorrin 3B. Reaction R05217. No gene is listed for this step.
(4) Precorrin 3B => Precorrin 4. S-Adenosyl-L-methionine + Precorrin 3B <=> S-Adenosyl-L-homocysteine + Precorrin 4 (R05180, EC 2.1.1.131). Catalysed by cobalt-precorrin 5A hydrolase / cobalt-factor III methyltransferase / precorrin-3B C17-methyltransferase: TIB1ST10_02150.
(5) Precorrin 4 => Precorrin 5. S-Adenosyl-L-methionine + Precorrin 4 <=> S-Adenosyl-L-homocysteine + Precorrin 5 (R05181, EC 2.1.1.133). Catalysed by precorrin-4/cobalt-precorrin-4 C11-methyltransferase: TIB1ST10_02145.
(6) Precorrin 5 => Precorrin 6X. Precorrin 6X + Acetate + S-Adenosyl-L-homocysteine <=> Precorrin 5 + S-Adenosyl-L-methionine + H2O (R05219, EC 2.1.1.152). Catalysed by precorrin-6A synthase: TIB1ST10_09795.
(7) Precorrin 6X => Precorrin 6Y. Precorrin 6Y + NADP+ <=> Precorrin 6X + NADPH + H+ (R05150, EC 1.3.1.54). Catalysed by precorrin-6A/cobalt-precorrin-6A reductase: TIB1ST10_02240.
(8) Precorrin 6Y => Precorrin 8X. 2 S-Adenosyl-L-methionine + Precorrin 6Y <=> 2 S-Adenosyl-L-homocysteine + Precorrin 8X + CO2 (R05149, EC 2.1.1.132). Catalysed by precorrin-6B C5,15-methyltransferase / cobalt-precorrin-6B C5,C15-methyltransferase: TIB1ST10_02220.
(9) Precorrin 8X <=> Hydrogenobyrinate (R05177, EC 5.4.99.61). Catalysed by precorrin-8X/cobalt-precorrin-8 methylmutase: TIB1ST10_02190.
(10) Hydrogenobyrinate => Hydrogenobyrinate a,c diamide. Hydrogenobyrinate + 2 L-Glutamine + 2 ATP + 2 H2O <=> Hydrogenobyrinate a,c diamide + 2 Orthophosphate + 2 L-Glutamate + 2 ADP (R05224, EC 6.3.5.9). Catalysed by cobyrinic acid a,c-diamide synthase: TIB1ST10_02230.
(11) Hydrogenobyrinate a,c diamide => Cob(II)yrinate a,c diamide. Hydrogenobyrinate a,c diamide + Cobalt ion + ATP + H2O <=> Cob(II)yrinate a,c diamide + Orthophosphate + ADP + H+ (R05227, EC 6.6.1.2). Catalysed by cobaltochelatase CobN: TIB1ST10_00525, TIB1ST10_04090.

## Heme biosynthesis, plants and bacteria, glutamate => heme (module M00121, partly present)
(1) L-Glutamate => L-Glutamyl-tRNA(Glu). tRNA(Glu) + L-Glutamate + ATP <=> L-Glutamyl-tRNA(Glu) + Diphosphate + AMP (R05578, EC 6.1.1.17). Catalysed by glutamyl-tRNA synthetase: TIB1ST10_07120, gltX (TIB1ST10_09555).
(2) L-Glutamyl-tRNA(Glu) => (S)-4-Amino-5-oxopentanoate. L-Glutamyl-tRNA(Glu) + NADPH + H+ <=> (S)-4-Amino-5-oxopentanoate + tRNA(Glu) + NADP+ (R04109, EC 1.2.1.70). Catalysed by glutamyl-tRNA reductase: TIB1ST10_01585.
(3) (S)-4-Amino-5-oxopentanoate => 5-Aminolevulinate. 5-Aminolevulinate <=> (S)-4-Amino-5-oxopentanoate (R02272, EC 5.4.3.8). Catalysed by glutamate-1-semialdehyde 2,1-aminomutase: TIB1ST10_01555.
(4) 5-Aminolevulinate => Porphobilinogen. 2 5-Aminolevulinate <=> Porphobilinogen + 2 H2O (R00036, EC 4.2.1.24). Catalysed by porphobilinogen synthase: TIB1ST10_01560.
(5) Porphobilinogen => Hydroxymethylbilane. 4 Porphobilinogen + H2O <=> Hydroxymethylbilane + 4 Ammonia (R00084, EC 2.5.1.61). Catalysed by hydroxymethylbilane synthase: TIB1ST10_01570.
(6) Hydroxymethylbilane => Uroporphyrinogen III. Hydroxymethylbilane <=> Uroporphyrinogen III + H2O (R03165, EC 4.2.1.75). Catalysed by uroporphyrinogen-III synthase: TIB1ST10_01565; uroporphyrinogen III methyltransferase / synthase: TIB1ST10_01655.
(7) Uroporphyrinogen III => Coproporphyrinogen III. Uroporphyrinogen III <=> Coproporphyrinogen III + 4 CO2 (R03197, EC 4.1.1.37). Catalysed by uroporphyrinogen decarboxylase: TIB1ST10_01580.
(8) Coproporphyrinogen III => Protoporphyrinogen IX. Reaction R03220 or R06895. No gene is listed for this step.
(9) Protoporphyrinogen IX => Protoporphyrin. Protoporphyrinogen IX + 3 Oxygen <=> Protoporphyrin + 3 Hydrogen peroxide (R03222, EC 1.3.3.4). Catalysed by protoporphyrinogen/coproporphyrinogen III oxidase: TIB1ST10_01575, TIB1ST10_10630.
(10) Protoporphyrin => Heme. Protoporphyrin + Fe2+ <=> Heme + 2 H+ (R00310, EC 4.98.1.1). Catalysed by protoporphyrin/coproporphyrin ferrochelatase: TIB1ST10_01590.

## Heme biosynthesis, bacteria, glutamyl-tRNA => coproporphyrin III => heme (module M00926, partly present)
(1) L-Glutamyl-tRNA(Glu) => (S)-4-Amino-5-oxopentanoate. Reaction R04109 (TIB1ST10_01585), as in step 2 of module M00121.
(2) (S)-4-Amino-5-oxopentanoate => 5-Aminolevulinate. Reaction R02272 (TIB1ST10_01555), as in step 3 of module M00121.
(3) 5-Aminolevulinate => Porphobilinogen. Reaction R00036 (TIB1ST10_01560), as in step 4 of module M00121.
(4) Porphobilinogen => Hydroxymethylbilane. Reaction R00084 (TIB1ST10_01570), as in step 5 of module M00121.
(5) Hydroxymethylbilane => Uroporphyrinogen III. Reaction R03165 (TIB1ST10_01565, TIB1ST10_01655), as in step 6 of module M00121.
(6) Uroporphyrinogen III => Coproporphyrinogen III. Reaction R03197 (TIB1ST10_01580), as in step 7 of module M00121.
(7) Coproporphyrinogen III => Coproporphyrin III. Coproporphyrinogen III + 3 Oxygen <=> Coproporphyrin III + 3 Hydrogen peroxide (R04178, EC 1.3.3.15). Catalysed by protoporphyrinogen/coproporphyrinogen III oxidase: TIB1ST10_01575, TIB1ST10_10630.
(8) Coproporphyrin III => Fe-coproporphyrin III. Fe-coproporphyrin III + 2 H+ <=> Coproporphyrin III + Fe2+ (R11329, EC 4.99.1.9). Catalysed by protoporphyrin/coproporphyrin ferrochelatase: TIB1ST10_01590.
(9) Fe-coproporphyrin III => Heme. Reaction R11522. No gene is listed for this step.

## Cobalamin biosynthesis, cobyrinate a,c-diamide => cobalamin (module M00122, partly present)
(1) Cob(II)yrinate a,c diamide => Adenosyl cobyrinate a,c diamide. 2 ATP + 2 Cob(II)yrinate a,c diamide + [Reduced NADPH---hemoprotein reductase] <=> 2 Triphosphate + 2 Adenosyl cobyrinate a,c diamide + [Oxidized NADPH---hemoprotein reductase] (R12184, EC 2.5.1.17). Catalysed by cob(I)alamin adenosyltransferase: TIB1ST10_06345; cob(I)alamin adenosyltransferase: TIB1ST10_02225.
(2) Adenosyl cobyrinate a,c diamide => Adenosyl cobyrinate hexaamide. Adenosyl cobyrinate a,c diamide + 4 L-Glutamine + 4 ATP + 4 H2O <=> Adenosyl cobyrinate hexaamide + 4 L-Glutamate + 4 Orthophosphate + 4 ADP (R05225, EC 6.3.5.10). Catalysed by adenosylcobyric acid synthase: TIB1ST10_02135.
(3) Adenosyl cobyrinate hexaamide => Adenosyl cobinamide. ATP + Adenosyl cobyrinate hexaamide + (R)-1-Aminopropan-2-ol <=> ADP + Orthophosphate + Adenosyl cobinamide (R07302, EC 6.3.1.10). Catalysed by adenosylcobinamide-phosphate synthase: TIB1ST10_02130.
(4) Adenosyl cobinamide => Adenosyl cobinamide phosphate. Reaction R05221 or R06558. No gene is listed for this step.
* Alternative to steps 3-4: Adenosyl cobyrinate hexaamide => Adenosyl cobinamide phosphate. Adenosyl cobyrinate hexaamide + D-1-Aminopropan-2-ol O-phosphate + ATP <=> Adenosyl cobinamide phosphate + ADP + Orthophosphate (R06529, EC 6.3.1.10). Catalysed by adenosylcobinamide-phosphate synthase: TIB1ST10_02130.
(5) Adenosyl cobinamide phosphate => Adenosine-GDP-cobinamide. Reaction R05222. No gene is listed for this step.
(6) New starting compound: Dimethylbenzimidazole => N1-(5-Phospho-alpha-D-ribosyl)-5,6-dimethylbenzimidazole. Nicotinate D-ribonucleotide + Dimethylbenzimidazole <=> Nicotinate + N1-(5-Phospho-alpha-D-ribosyl)-5,6-dimethylbenzimidazole + H+ (R04148, EC 2.4.2.21). Catalysed by nicotinate-nucleotide--dimethylbenzimidazole phosphoribosyltransferase: TIB1ST10_02245, TIB1ST10_04910.
(7) N1-(5-Phospho-alpha-D-ribosyl)-5,6-dimethylbenzimidazole => alpha-Ribazole. Reaction R04594. No gene is listed for this step.
(8) Adenosine-GDP-cobinamide + alpha-Ribazole => Cobamide coenzyme. Cobamide coenzyme + GMP <=> Adenosine-GDP-cobinamide + alpha-Ribazole (R05223, EC 2.7.8.26). Catalysed by adenosylcobinamide-GDP ribazoletransferase: TIB1ST10_02250.

## Further reactions
* Fe-coproporphyrin III => Heme. Fe-coproporphyrin III + 2 S-Adenosyl-L-methionine <=> Heme + 2 CO2 + 2 5'-Deoxyadenosine + 2 L-Methionine (R12002, EC 1.3.98.6). Catalysed by AdoMet-dependent heme synthase: TIB1ST10_10635.
* Cob(I)yrinate a,c diamide => Adenosyl cobyrinate a,c diamide. Cob(I)yrinate a,c diamide + ATP <=> Adenosyl cobyrinate a,c diamide + Triphosphate (R05220, EC 2.5.1.17). Catalysed by cob(I)alamin adenosyltransferase: TIB1ST10_06345; cob(I)alamin adenosyltransferase: TIB1ST10_02225.
* Uroporphyrinogen I => Coproporphyrinogen I. Uroporphyrinogen I <=> Coproporphyrinogen I + 4 CO2 (R04972, EC 4.1.1.37). Catalysed by uroporphyrinogen decarboxylase: TIB1ST10_01580.
* Protoporphyrin => Magnesium protoporphyrin. ATP + Protoporphyrin + Magnesium cation + H2O <=> ADP + Orthophosphate + Magnesium protoporphyrin + 2 H+ (R03877, EC 6.6.1.1). Catalysed by magnesium chelatase subunit D: TIB1ST10_00520, TIB1ST10_04070; magnesium chelatase subunit I: TIB1ST10_00515, TIB1ST10_04065.
* Bilirubin beta-diglucuronide => D-Urobilinogen. Bilirubin beta-diglucuronide + 2 H2O + 3 Reduced acceptor <=> D-Urobilinogen + 2 D-Glucuronate + 3 Acceptor (R04979, EC 3.2.1.31). Catalysed by beta-glucuronidase: TIB1ST10_11880.
* Heme => Heme O. Heme + H2O + trans,trans-Farnesyl diphosphate <=> Heme O + Diphosphate (R07411, EC 2.5.1.141). Catalysed by heme o synthase: TIB1ST10_08015.
* Heme O => Heme A. Heme O + H2O + 2 Acceptor <=> Heme A + 2 Reduced acceptor (R07412, EC 1.17.99.9). Catalysed by heme a synthase: TIB1ST10_03350, TIB1ST10_08005.
* Cob(I)alamin => Cobamide coenzyme. ATP + Cob(I)alamin <=> Triphosphate + Cobamide coenzyme (R01492, EC 2.5.1.17). Catalysed by cob(I)alamin adenosyltransferase: TIB1ST10_06345; cob(I)alamin adenosyltransferase: TIB1ST10_02225.
* Cobinamide => Adenosyl cobinamide. ATP + Cobinamide <=> Triphosphate + Adenosyl cobinamide (R07268, EC 2.5.1.17). Catalysed by cob(I)alamin adenosyltransferase: TIB1ST10_06345; cob(I)alamin adenosyltransferase: TIB1ST10_02225.

## Other genes on the map
* [EC:6.6.1.1]
